One subsystem of KBase model GCF_000940845.1, a genome-scale metabolic model of Propionibacterium freudenreichii subsp. freudenreichii: 6 reactions and 7 genes.
The model file names no subsystems; reactions are grouped by the subsystem or pathway that their identifiers have in BiGG, VMH, KEGG or MetaCyc, so a group may be only a fragment of its pathway.

reaction | equation | compartment | EC | gene rule | PMID
dTTP:alpha-D-glucose-1-phosphate thymidylyltransferase | Glucose-1-phosphate + TTP ⇌ PPi + dTDPglucose | cytosol | 2.7.7.24 | rfbA [RM25_RS00265] | -
dTDPglucose 4,6-hydro-lyase | dTDPglucose → H2O + dTDP-4-oxo-6-deoxy-D-glucose | cytosol | 4.2.1.46 | rfbB [RM25_RS00315] | -
dTDP-4-dehydro-6-deoxy-D-glucose 3,5-epimerase | dTDP-4-oxo-6-deoxy-D-glucose ⇌ dTDP-4-oxo-L-rhamnose | cytosol | 5.1.3.13 | RM25_RS00310 | -
dTDP-6-deoxy-L-mannose:NADP+ 4-oxidoreductase | NADP + dTDP-rhamnose ⇌ NADPH + H+ + dTDP-4-oxo-L-rhamnose | cytosol | 1.1.1.133 | RM25_RS00310 | -
1D-myo-Inositol 3-phosphate phosphohydrolase | H2O + Inositol 3-phosphate → Phosphate + L-Inositol | cytosol | 3.1.3.25 | RM25_RS01265 | -
myo-Inositol:NAD+ 2-oxidoreductase | NAD + L-Inositol ⇌ NADH + H+ + 2-Inosose | cytosol | 1.1.1.18 | RM25_RS10955 and iolG [RM25_RS08930] and RM25_RS10910 | -

Genes: RM25_RS00310, rfbB, RM25_RS10955, iolG, RM25_RS10910, rfbA, RM25_RS01265

Subsystem: Streptomycin biosynthesis